Lactobacillus helveticus MTCC 5463 (Tjmoutinho/Lactobacillus): Chloroalkane and chloroalkene degradation
Organism: Lactobacillus helveticus MTCC 5463
3 reactions and 2 genes.
The model file names no subsystems; reactions are grouped by the subsystem or pathway that their identifiers have in BiGG, VMH, KEGG or MetaCyc, so a group may be only a fragment of its pathway.

1. trans-3-Chloro-2-propene-1-ol:NAD+ oxidoreductase, EC 1.1.1.1
   NAD + trans-3-Chloro-2-propene-1-ol <-> NADH + H+ + 3-Chloroallyl aldehyde  (cytosol)
   Genes: 947827_._8_._peg_._2178

2. cis-3-Chloro-2-propene-1-ol:NAD+ oxidoreductase, EC 1.1.1.1
   NAD + cis-3-Chloro-2-propene-1-ol <-> NADH + H+ + cis-3-Chloroallyl aldehyde  (cytosol)
   Genes: 947827_._8_._peg_._2178

3. dichloromethane chloride-lyase (adding H2O; chloride-hydrolysing; formaldehyde-forming), EC 4.5.1.3
   H2O + Dichloromethane <-> Formaldehyde + 2 H+ + 2 Cl-  (cytosol)
   Genes: 947827_._8_._peg_._2388

Genes: 947827_._8_._peg_._2178, 947827_._8_._peg_._2388